Glycine, serine and threonine metabolism - Acinetobacter sp. TTH0-4
KEGG pathway att00260
Organism: Acinetobacter sp. TTH0-4 (Prokaryotes > Bacteria > other Gammaproteobacteria > Acinetobacter)
Projected from a reference pathway through KEGG orthologs, so not all of it need apply to this organism.
Only part of this genome's gene assignments is listed here.
Class: Metabolism > Amino acid metabolism

## Threonine biosynthesis, aspartate => homoserine => threonine (module M00018, complete in this genome)
(1) L-Aspartate => 4-Phospho-L-aspartate. ATP + L-Aspartate <=> ADP + 4-Phospho-L-aspartate (R00480, EC 2.7.2.4). Catalysed by aspartate kinase: AMQ28_02410.
(2) 4-Phospho-L-aspartate => L-Aspartate 4-semialdehyde. L-Aspartate 4-semialdehyde + Orthophosphate + NADP+ <=> 4-Phospho-L-aspartate + NADPH + H+ (R02291, EC 1.2.1.11). Catalysed by aspartate-semialdehyde dehydrogenase: AMQ28_06030.
(3) L-Aspartate 4-semialdehyde <=> L-Homoserine. L-Homoserine + NAD+ <=> L-Aspartate 4-semialdehyde + NADH + H+ (R01773, EC 1.1.1.3). Catalysed by homoserine dehydrogenase: AMQ28_06775. Alternatively: L-Homoserine + NADP+ <=> L-Aspartate 4-semialdehyde + NADPH + H+ (R01775, EC 1.1.1.3). Catalysed by homoserine dehydrogenase: AMQ28_06775.
(4) L-Homoserine => O-Phospho-L-homoserine. ATP + L-Homoserine <=> ADP + O-Phospho-L-homoserine (R01771, EC 2.7.1.39). Catalysed by phosphoserine / homoserine phosphotransferase: AMQ28_11735; homoserine kinase type II: AMQ28_09160.
(5) O-Phospho-L-homoserine => L-Threonine. O-Phospho-L-homoserine + H2O <=> L-Threonine + Orthophosphate (R01466, EC 4.2.3.1). Catalysed by threonine synthase: AMQ28_06780.

## Serine biosynthesis, glycerate-3P => serine (module M00020, complete in this genome)
(1) 3-Phospho-D-glycerate <=> 3-Phosphonooxypyruvate. 3-Phospho-D-glycerate + NAD+ <=> 3-Phosphonooxypyruvate + NADH + H+ (R01513, EC 1.1.1.95). Catalysed by D-3-phosphoglycerate dehydrogenase / 2-oxoglutarate reductase: AMQ28_09940.
(2) 3-Phosphonooxypyruvate <=> O-Phospho-L-serine. O-Phospho-L-serine + 2-Oxoglutarate <=> 3-Phosphonooxypyruvate + L-Glutamate (R04173, EC 2.6.1.52). Catalysed by phosphoserine aminotransferase: AMQ28_03260.
(3) O-Phospho-L-serine => L-Serine. O-Phospho-L-serine + H2O <=> L-Serine + Orthophosphate (R00582, EC 3.1.3.3). Catalysed by phosphoserine phosphatase: AMQ28_08425; phosphoserine / homoserine phosphotransferase: AMQ28_11735.

## Further reactions
- L-Aspartate 4-semialdehyde => L-2,4-Diaminobutanoate. L-Glutamate + L-Aspartate 4-semialdehyde <=> 2-Oxoglutarate + L-2,4-Diaminobutanoate (R06977, EC 2.6.1.76). Catalysed by diaminobutyrate-2-oxoglutarate transaminase: AMQ28_02805.
- Glycine <=> L-Serine. 5,10-Methylenetetrahydrofolate + Glycine + H2O <=> Tetrahydrofolate + L-Serine (R00945, EC 2.1.2.1). Catalysed by glycine hydroxymethyltransferase: glyA (AMQ28_12950).
- L-Serine => Pyruvate. L-Serine <=> Pyruvate + Ammonia (R00220, EC 4.3.1.19). Catalysed by threonine dehydratase: AMQ28_14170.
- Dihydrolipoylprotein => Lipoylprotein. Dihydrolipoylprotein + NAD+ <=> Lipoylprotein + NADH + H+ (R03815, EC 1.8.1.4). Catalysed by dihydrolipoyl dehydrogenase: AMQ28_12260.
- L-2,4-Diaminobutanoate => 1,3-Diaminopropane. L-2,4-Diaminobutanoate <=> 1,3-Diaminopropane + CO2 (R07650, EC 4.1.1.86). Catalysed by L-2,4-diaminobutyrate decarboxylase: AMQ28_02800.
- L-Threonine => 2-Oxobutanoate. L-Threonine <=> 2-Oxobutanoate + Ammonia (R00996, EC 4.3.1.19). Catalysed by threonine dehydratase: AMQ28_14170.
- D-Serine <=> Pyruvate. D-Serine <=> Pyruvate + Ammonia (R00221, EC 4.3.1.18). Catalysed by D-serine dehydratase: AMQ28_03560.
- L-Serine => Phosphatidylserine. CDP-diacylglycerol + L-Serine <=> CMP + Phosphatidylserine (R01800, EC 2.7.8.8). Catalysed by CDP-diacylglycerol---serine O-phosphatidyltransferase: AMQ28_10510.
- L-Serine => L-Tryptophan. L-Serine + Indoleglycerol phosphate <=> L-Tryptophan + D-Glyceraldehyde 3-phosphate + H2O (R02722, EC 4.2.1.20). Catalysed by tryptophan synthase alpha chain: AMQ28_11095; tryptophan synthase beta chain: AMQ28_11070.
- D-Glycerate <=> Hydroxypyruvate. D-Glycerate + NAD+ <=> Hydroxypyruvate + NADH + H+ (R01388, EC 1.1.1.29, 1.1.1.81). Catalysed by glycerate dehydrogenase: AMQ28_04670, AMQ28_06315; glyoxylate/hydroxypyruvate/2-ketogluconate reductase: AMQ28_02195.
- D-Glycerate <=> Hydroxypyruvate. D-Glycerate + NADP+ <=> Hydroxypyruvate + NADPH + H+ (R01392, EC 1.1.1.79, 1.1.1.81). Catalysed by glyoxylate/hydroxypyruvate/2-ketogluconate reductase: AMQ28_02195.
- D-Glycerate => 2-Phospho-D-glycerate. D-Glycerate + ATP <=> 2-Phospho-D-glycerate + ADP (R08572, EC 2.7.1.165). Catalysed by glycerate 2-kinase: AMQ28_05975.
- 2-Phospho-D-glycerate <=> 3-Phospho-D-glycerate (R01518, EC 5.4.2.12). Catalysed by 2,3-bisphosphoglycerate-independent phosphoglycerate mutase: AMQ28_06810.

## Other genes on the map
- AMQ28_00475: glycine cleavage system protein H [K02437]

## Modules complete in this genome
- Serine biosynthesis, glycerate-3P => serine (M00020)
- Threonine biosynthesis, aspartate => homoserine => threonine (M00018)
